One subsystem of model_modified (SysBioChalmers/EnzymeConstrained_humanModels), a genome-scale metabolic model of Homo sapiens: 14 reactions and 32 genes.

reaction | equation | compartment | EC | gene rule | PMID
HMR_4428 | H+ + histidine -> CO2 + histamine | cytosol | 4.1.1.22, 4.1.1.28 | HDC | 11513473, 6778871
HMR_8783 | H2O + histamine + O2 -> H+ + H2O2 + imidazole-4-acetaldehyde + NH3 | cytosol | 1.4.3.6, 1.4.3.21, 1.4.3.22 | AOC3 or AOC2 | -
HMR_8784 | H2O + imidazole-4-acetaldehyde + NAD+ -> 2 H+ + imidazole-4-acetate + NADH | cytosol | 1.2.1.3 | ALDH3A2 or ALDH2 or ALDH1B1 or ALDH9A1 | -
HMR_4430 | H2O + N-methylhistamine + O2 -> H+ + H2O2 + methylimidazole-acetaldehyde + NH3 | cytosol | 1.4.3.4 | AOC3 or AOC2 | -
HMR_4431 | H2O + methylimidazole-acetaldehyde + NAD+ -> 2 H+ + methylimidazoleacetic acid + NADH | cytosol | 1.2.1.5 | ALDH1A3 | -
HMR_4437 | histidine -> H+ + NH3 + urocanate | cytosol | 4.3.1.3 | HAL | 9432011
HMR_4712 | H2O + urocanate -> 4-imidazolone-5-propanoate | cytosol | 4.2.1.49 | UROC1 | 14702039
HMR_4660 | 4-imidazolone-5-propanoate + H2O -> H+ + N-formimino-L-glutamate | cytosol | 3.5.2.7 | AMDHD1 | 13739526, 13914653
HMR_5337 | GSH + urocanate <-> S-[2-carboxy-1-(1H-imidazol-4-yl)ethyl]glutathione | cytosol | 2.5.1.- | COX10 or ARID4B or DHDDS or UBIAD1 or TYW2 | 11669511
HMR_5336 | 2 H+ + H2O + S-[2-carboxy-1-(1H-imidazol-4-yl)ethyl]glutathione <-> glutamate + glycine + S-[2-carboxy-1-(1H-imidazol-4-yl)ethyl]-L-cysteine | cytosol | 3.5.1.- | SIRT2 or SIRT6 or ACER3 or SIRT1 or SIRT5 or OARD1 or MACROD1 or NAAA or SIRT3 or NTAQ1 or NTAN1 or MACROD2 or SIRT7 | -
HMR_5338 | acetyl-CoA + S-[2-carboxy-1-(1H-imidazol-4-yl)ethyl]-L-cysteine -> CoA + H+ + N-acetyl-S-[2-carboxy-1-(1H-imidazol-4-yl)ethyl]-L-cysteine | cytosol | 2.3.1.199 | ELOVL5 or ELOVL1 or ELOVL6 | 8898873, 11669511
HMR_5339 | H2O + N-acetyl-S-[2-carboxy-1-(1H-imidazol-4-yl)ethyl]-L-cysteine <-> acetate + S-[2-carboxy-1-(1H-imidazol-4-yl)ethyl]-L-cysteine | cytosol | 3.5.1.- | SIRT2 or SIRT6 or ACER3 or SIRT1 or SIRT5 or OARD1 or MACROD1 or NAAA or SIRT3 or NTAQ1 or NTAN1 or MACROD2 or SIRT7 | 11669511, 8898873
HMR_5340 | H2O + S-[2-carboxy-1-(1H-imidazol-4-yl)ethyl]-L-cysteine -> NH4+ + S-[2-carboxy-1-(1H-imidazol-4-yl)ethyl]-3-thiolactate | cytosol | 3.5.1.- | SIRT2 or SIRT6 or ACER3 or SIRT1 or SIRT5 or OARD1 or MACROD1 or NAAA or SIRT3 or NTAQ1 or NTAN1 or MACROD2 or SIRT7 | 11669511
HMR_8786 | H2O + imidazole-4-acetaldehyde + NAD+ -> 2 H+ + imidazole-4-acetate + NADH | mitochondria | 1.2.1.4, 1.2.1.5 | ALDH2 or ALDH1B1 | -

Genes: HDC, AOC3, AOC2, ALDH1A3, HAL, AMDHD1, UROC1, SIRT2, SIRT6, ACER3, SIRT1, SIRT5, OARD1, MACROD1, NAAA, SIRT3, NTAQ1, NTAN1, MACROD2, SIRT7, COX10, ARID4B, DHDDS, UBIAD1, TYW2, ELOVL5, ELOVL1, ELOVL6, ALDH3A2, ALDH2, ALDH1B1, ALDH9A1

Subsystem: Histidine metabolism